# Biosynthesis of secondary metabolites - Sediminicurvatus halobius (part 3 of 3)
KEGG pathway shai01110
Organism: Sediminicurvatus halobius (Prokaryotes > Bacteria > other Gammaproteobacteria > Sediminicurvatus)
The steps and any description are KEGG's general ones. This genome's genes are matched to them by orthology.

[Further reactions]
- L-Proline <=> (S)-1-Pyrroline-5-carboxylate. L-Proline + Quinone <=> (S)-1-Pyrroline-5-carboxylate + Hydroquinone (R01253, EC 1.5.5.2). Catalysed by RHH-type transcriptional regulator, proline utilization regulon repressor / proline dehydrogenase / delta 1-pyrroline-5-carboxylate dehydrogenase: putA (LMH63_09765).
- ATP + Glycerol <=> ADP + sn-Glycerol 3-phosphate (R00847, EC 2.7.1.30). Catalysed by glycerol kinase: glpK (LMH63_02330).
- Links D-Glyceraldehyde and D-Glycerate. D-Glyceraldehyde + NAD+ + H2O <=> D-Glycerate + NADH + H+ (R01752, EC 1.2.1.3). Catalysed by aldehyde dehydrogenase (NAD+): LMH63_17405.
- CDP-diacylglycerol <=> Phosphatidylserine. CDP-diacylglycerol + L-Serine <=> CMP + Phosphatidylserine (R01800, EC 2.7.8.8). Catalysed by CDP-diacylglycerol---serine O-phosphatidyltransferase: pssA (LMH63_14180).
- Phosphatidylserine <=> Phosphatidylethanolamine. Phosphatidylserine <=> Phosphatidylethanolamine + CO2 (R02055, EC 4.1.1.65). Catalysed by phosphatidylserine decarboxylase: asd (LMH63_04850).
- Phosphatidate <=> CDP-diacylglycerol. CTP + Phosphatidate <=> Diphosphate + CDP-diacylglycerol (R01799, EC 2.7.7.41). Catalysed by phosphatidate cytidylyltransferase: LMH63_10110.
- Phosphatidate <=> 1-Acyl-sn-glycerol 3-phosphate. Phosphatidate + CoA <=> 1-Acyl-sn-glycerol 3-phosphate + Acyl-CoA (R02241, EC 2.3.1.51). Catalysed by 1-acyl-sn-glycerol-3-phosphate acyltransferase: LMH63_00025.
- 1,2-Diacyl-sn-glycerol <=> Phosphatidate. ATP + 1,2-Diacyl-sn-glycerol <=> ADP + Phosphatidate (R02240, EC 2.7.1.107). Catalysed by diacylglycerol kinase (ATP): LMH63_11000.
- Phosphatidylcholine <=> (9Z,12Z,15Z)-Octadecatrienoic acid. Phosphatidylcholine + H2O <=> 1-Acyl-sn-glycero-3-phosphocholine + (9Z,12Z,15Z)-Octadecatrienoic acid (R07859, EC 3.1.1.4). Catalysed by phospholipase A1/A2: LMH63_09370.
- Phosphatidylcholine <=> (9Z,12Z,15Z)-Octadecatrienoic acid. Phosphatidylcholine + H2O <=> 2-Acyl-sn-glycero-3-phosphocholine + (9Z,12Z,15Z)-Octadecatrienoic acid (R07860, EC 3.1.1.32). Catalysed by phospholipase A1/A2: LMH63_09370.
- ADP <=> ATP. ATP + NDP <=> ADP + Nucleoside triphosphate (R00331, EC 2.7.4.6). Catalysed by nucleoside-diphosphate kinase: ndk (LMH63_13095).
- L-Glutamate 5-semialdehyde <=> L-Glutamyl 5-phosphate. L-Glutamate 5-semialdehyde + Orthophosphate + NADP+ <=> L-Glutamyl 5-phosphate + NADPH + H+ (R03313, EC 1.2.1.41). Catalysed by glutamate-5-semialdehyde dehydrogenase: LMH63_03800.
- N-Acetyl-L-glutamate 5-semialdehyde <=> N-Acetyl-L-glutamate 5-phosphate. N-Acetyl-L-glutamate 5-semialdehyde + Orthophosphate + NADP+ <=> N-Acetyl-L-glutamate 5-phosphate + NADPH + H+ (R03443, EC 1.2.1.38). Catalysed by N-acetyl-gamma-glutamyl-phosphate reductase: argC (LMH63_15930).
- S-Adenosylmethioninamine + Putrescine <=> Spermidine. S-Adenosylmethioninamine + Putrescine <=> 5'-Methylthioadenosine + Spermidine (R01920, EC 2.5.1.16). Catalysed by spermidine synthase: speE (LMH63_01175), LMH63_12185.
- sn-Glycerol 3-phosphate <=> Glycerone phosphate. sn-Glycerol 3-phosphate + NAD+ <=> Glycerone phosphate + NADH + H+ (R00842, EC 1.1.1.94). Catalysed by glycerol-3-phosphate dehydrogenase (NAD(P)+): LMH63_00230.
- sn-Glycerol 3-phosphate <=> Glycerone phosphate. sn-Glycerol 3-phosphate + NADP+ <=> Glycerone phosphate + NADPH + H+ (R00844, EC 1.1.1.94). Catalysed by glycerol-3-phosphate dehydrogenase (NAD(P)+): LMH63_00230.
- sn-Glycerol 3-phosphate <=> Glycerone phosphate. sn-Glycerol 3-phosphate + FAD <=> Glycerone phosphate + FADH2 (R00848, EC 1.1.5.3). Catalysed by glycerol-3-phosphate dehydrogenase: glpD (LMH63_02340).
- sn-Glycerol 3-phosphate <=> 1-Acyl-sn-glycerol 3-phosphate. Acyl phosphate + sn-Glycerol 3-phosphate <=> 1-Acyl-sn-glycerol 3-phosphate + Orthophosphate (R12241, EC 2.3.1.275). Catalysed by acyl phosphate:glycerol-3-phosphate acyltransferase: plsY (LMH63_00840).
- D-Ribulose 5-phosphate <=> D-Xylulose 5-phosphate (R01529, EC 5.1.3.1). Catalysed by ribulose-phosphate 3-epimerase: rpe (LMH63_01915).
- 2-Polyprenyl-6-methoxyphenol <=> 2-Polyprenyl-6-methoxy-1,4-benzoquinone. 2-Polyprenyl-6-methoxyphenol + Oxygen <=> 2-Polyprenyl-6-methoxy-1,4-benzoquinone + H2O (R08773, EC 1.14.13.-). Catalysed by 2-octaprenyl-6-methoxyphenol hydroxylase: ubiH.
- 2-Polyprenyl-6-methoxy-1,4-benzoquinone <=> 2-Polyprenyl-3-methyl-6-methoxy-1,4-benzoquinone. 2-Polyprenyl-6-methoxy-1,4-benzoquinone + S-Adenosyl-L-methionine <=> 2-Polyprenyl-3-methyl-6-methoxy-1,4-benzoquinone + S-Adenosyl-L-homocysteine (R08774). Catalysed by demethylmenaquinone methyltransferase / 2-methoxy-6-polyprenyl-1,4-benzoquinol methylase: ubiE.
- 2-Polyprenyl-3-methyl-6-methoxy-1,4-benzoquinone <=> 2-Polyprenyl-3-methyl-5-hydroxy-6-methoxy-1,4-benzoquinone. 2-Polyprenyl-3-methyl-6-methoxy-1,4-benzoquinone + Reduced acceptor + Oxygen <=> 2-Polyprenyl-3-methyl-5-hydroxy-6-methoxy-1,4-benzoquinone + Acceptor + H2O (R08775, EC 1.14.13.-). Catalysed by 3-demethoxyubiquinol 3-hydroxylase: LMH63_09405, LMH63_16320.
- D-Fructose 6-phosphate <=> D-Fructose 1,6-bisphosphate. ATP + D-Fructose 6-phosphate <=> ADP + D-Fructose 1,6-bisphosphate (R00756, EC 2.7.1.11). Catalysed by ATP-dependent phosphofructokinase / diphosphate-dependent phosphofructokinase: LMH63_02870.
- D-Fructose 1,6-bisphosphate <=> Glycerone phosphate + D-Glyceraldehyde 3-phosphate (R01068, EC 4.1.2.13). Catalysed by fructose-bisphosphate aldolase, class I: LMH63_11335.
- D-Glyceraldehyde 3-phosphate <=> Glycerone phosphate (R01015, EC 5.3.1.1). Catalysed by triosephosphate isomerase (TIM): tpiA (LMH63_12970).
- D-Glyceraldehyde 3-phosphate <=> 3-Phospho-D-glyceroyl phosphate. D-Glyceraldehyde 3-phosphate + Orthophosphate + NAD+ <=> 3-Phospho-D-glyceroyl phosphate + NADH + H+ (R01061, EC 1.2.1.12). Catalysed by glyceraldehyde 3-phosphate dehydrogenase (phosphorylating): gap (LMH63_01830).
- D-Glyceraldehyde 3-phosphate + D-Fructose 6-phosphate <=> D-Erythrose 4-phosphate + D-Xylulose 5-phosphate. D-Fructose 6-phosphate + D-Glyceraldehyde 3-phosphate <=> D-Erythrose 4-phosphate + D-Xylulose 5-phosphate (R01067, EC 2.2.1.1). Catalysed by transketolase: tkt (LMH63_01825), LMH63_18205, LMH63_18210.
- D-Glyceraldehyde 3-phosphate + Sedoheptulose 7-phosphate <=> D-Xylulose 5-phosphate + D-Ribose 5-phosphate. Sedoheptulose 7-phosphate + D-Glyceraldehyde 3-phosphate <=> D-Ribose 5-phosphate + D-Xylulose 5-phosphate (R01641, EC 2.2.1.1). Catalysed by transketolase: tkt, LMH63_18205, LMH63_18210.
- D-Ribose 5-phosphate <=> 5-Phospho-alpha-D-ribose 1-diphosphate. ATP + D-Ribose 5-phosphate <=> AMP + 5-Phospho-alpha-D-ribose 1-diphosphate (R01049, EC 2.7.6.1). Catalysed by ribose-phosphate pyrophosphokinase: LMH63_04035, LMH63_07180.
- D-Ribose 5-phosphate <=> D-Ribulose 5-phosphate (R01056, EC 5.3.1.6). Catalysed by ribose 5-phosphate isomerase A: rpiA (LMH63_01995).
- D-Glyceraldehyde 3-phosphate + Sedoheptulose 7-phosphate <=> D-Erythrose 4-phosphate + D-Fructose 6-phosphate. Sedoheptulose 7-phosphate + D-Glyceraldehyde 3-phosphate <=> D-Erythrose 4-phosphate + D-Fructose 6-phosphate (R08575, EC 2.2.1.2). Catalysed by transaldolase: fsa (LMH63_14015).
- D-Fructose 6-phosphate <=> D-Fructose 1,6-bisphosphate. Diphosphate + D-Fructose 6-phosphate <=> Orthophosphate + D-Fructose 1,6-bisphosphate (R00764, EC 2.7.1.90). Catalysed by ATP-dependent phosphofructokinase / diphosphate-dependent phosphofructokinase: LMH63_02870.
- 2-Oxoadipate <=> Glutaryl-CoA. 2-Oxoadipate + CoA + NAD+ <=> Glutaryl-CoA + CO2 + NADH + H+ (R01933, EC 1.2.1.-). Catalysed by dihydrolipoyl dehydrogenase: lpdA, LMH63_05915; 2-oxoglutarate dehydrogenase E2 component (dihydrolipoamide succinyltransferase): odhB.
- Glutaryl-CoA <=> Crotonoyl-CoA. Glutaryl-CoA + Electron-transferring flavoprotein <=> Crotonoyl-CoA + Reduced electron-transferring flavoprotein + CO2 (R02488, EC 1.3.8.6). Catalysed by glutaryl-CoA dehydrogenase: LMH63_02920.
- Indole <=> L-Tryptophan. L-Serine + Indole <=> L-Tryptophan + H2O (R00674, EC 4.2.1.20). Catalysed by tryptophan synthase alpha chain: trpA; tryptophan synthase beta chain: trpB; tryptophan synthase beta chain: LMH63_09335.
- S-Adenosyl-L-methionine <=> S-Adenosylmethioninamine. S-Adenosyl-L-methionine + H+ <=> S-Adenosylmethioninamine + CO2 (R00178, EC 4.1.1.50). Catalysed by S-adenosylmethionine decarboxylase: speD (LMH63_01955).
- L-Arginine <=> Agmatine. L-Arginine <=> Agmatine + CO2 (R00566, EC 4.1.1.19). Catalysed by arginine decarboxylase: speA (LMH63_01180).
- Agmatine <=> Putrescine. Agmatine + H2O <=> Putrescine + Urea (R01157, EC 3.5.3.11). Catalysed by agmatinase: LMH63_12180, speB (LMH63_16660), LMH63_17765.
- Prephenate <=> 3-(4-Hydroxyphenyl)pyruvate. Prephenate + NAD+ <=> 3-(4-Hydroxyphenyl)pyruvate + CO2 + NADH + H+ (R01728, EC 1.3.1.12). Catalysed by prephenate dehydrogenase: LMH63_08425.
- Isocitrate <=> Oxalosuccinate. Isocitrate + NADP+ <=> Oxalosuccinate + NADPH + H+ (R01899, EC 1.1.1.42). Catalysed by isocitrate dehydrogenase: icd (LMH63_16765).
- Oxalosuccinate <=> 2-Oxoglutarate. Oxalosuccinate <=> 2-Oxoglutarate + CO2 (R00268, EC 1.1.1.42). Catalysed by isocitrate dehydrogenase: icd.
- (S)-Malate <=> Fumarate. (S)-Malate <=> Fumarate + H2O (R01082, EC 4.2.1.2). Catalysed by fumarate hydratase, class II: LMH63_11230.
- D-Glucose 1-phosphate <=> alpha-D-Glucose 6-phosphate (R00959, EC 5.4.2.2). Catalysed by phosphomannomutase / phosphoglucomutase: LMH63_16725.
- alpha-D-Glucose 6-phosphate <=> beta-D-Glucose 6-phosphate (R02739, EC 5.3.1.9). Catalysed by glucose-6-phosphate isomerase: pgi (LMH63_13915).
- beta-D-Glucose 6-phosphate <=> D-Glucono-1,5-lactone 6-phosphate. beta-D-Glucose 6-phosphate + NADP+ <=> D-Glucono-1,5-lactone 6-phosphate + NADPH + H+ (R02736, EC 1.1.1.363, 1.1.1.49). Catalysed by glucose-6-phosphate 1-dehydrogenase: zwf (LMH63_05060).
- D-Glucono-1,5-lactone 6-phosphate <=> 6-Phospho-D-gluconate. D-Glucono-1,5-lactone 6-phosphate + H2O <=> 6-Phospho-D-gluconate (R02035, EC 3.1.1.31). Catalysed by 6-phosphogluconolactonase: pgl (LMH63_05055).
- beta-D-Glucose 6-phosphate <=> D-Glucono-1,5-lactone 6-phosphate. beta-D-Glucose 6-phosphate + NAD+ <=> D-Glucono-1,5-lactone 6-phosphate + NADH + H+ (R10907, EC 1.1.1.363). Catalysed by glucose-6-phosphate 1-dehydrogenase: zwf.
- alpha-D-Glucose 6-phosphate <=> beta-D-Fructose 6-phosphate (R02740, EC 5.3.1.9). Catalysed by glucose-6-phosphate isomerase: pgi.
- alpha-D-Glucose 6-phosphate <=> D-Fructose 6-phosphate (R13199, EC 5.3.1.9). Catalysed by glucose-6-phosphate isomerase: pgi.
- D-Glucose 1-phosphate <=> D-Glucose 6-phosphate (R08639, EC 5.4.2.2). Catalysed by phosphomannomutase / phosphoglucomutase: LMH63_16725.
- D-Glucose 6-phosphate <=> D-Glucose. ATP + D-Glucose <=> ADP + D-Glucose 6-phosphate (R00299, EC 2.7.1.2). Catalysed by glucokinase: glk (LMH63_05050).
- D-Glucose 6-phosphate <=> D-Fructose 6-phosphate (R00771, EC 5.3.1.9). Catalysed by glucose-6-phosphate isomerase: pgi.
- 1D-myo-Inositol 3-phosphate <=> myo-Inositol. 1D-myo-Inositol 3-phosphate + H2O <=> myo-Inositol + Orthophosphate (R01187, EC 3.1.3.25). Catalysed by myo-inositol-1(or 4)-monophosphatase: suhB (LMH63_13125).
- myo-Inositol <=> 2,4,6/3,5-Pentahydroxycyclohexanone. myo-Inositol + NAD+ <=> 2,4,6/3,5-Pentahydroxycyclohexanone + NADH + H+ (R01183, EC 1.1.1.18). Catalysed by myo-inositol 2-dehydrogenase / D-chiro-inositol 1-dehydrogenase: iolG (LMH63_00645).
- L-Homoserine <=> O-Succinyl-L-homoserine. Succinyl-CoA + L-Homoserine <=> CoA + O-Succinyl-L-homoserine (R01777, EC 2.3.1.46). Catalysed by homoserine O-acetyltransferase/O-succinyltransferase: LMH63_01700.
- Succinate <=> Succinyl-CoA. ATP + Succinate + CoA <=> ADP + Orthophosphate + Succinyl-CoA (R00405, EC 6.2.1.5). Catalysed by succinyl-CoA synthetase alpha subunit: sucD (LMH63_02120), LMH63_05600; succinyl-CoA synthetase beta subunit: sucC (LMH63_02115), LMH63_05595.
- Succinate <=> Fumarate. Quinone + Succinate <=> Hydroquinone + Fumarate (R02164, EC 1.3.5.1). Catalysed by succinate dehydrogenase flavoprotein subunit: sdhA (LMH63_09665); succinate dehydrogenase iron-sulfur subunit: LMH63_09670, LMH63_11715; succinate dehydrogenase cytochrome b subunit: sdhC (LMH63_09655), sdhC (LMH63_11710); succinate dehydrogenase membrane anchor subunit: sdhD (LMH63_09660), sdhD (LMH63_11705); succinate dehydrogenase flavoprotein subunit: LMH63_10740; succinate dehydrogenase iron-sulfur subunit: LMH63_10755; succinate dehydrogenase subunit C: LMH63_10750; succinate dehydrogenase subunit D: sdhC (LMH63_10745).
- L-Threonine <=> 2-Oxobutanoate. L-Threonine <=> 2-Oxobutanoate + Ammonia (R00996, EC 4.3.1.19). Catalysed by threonine dehydratase: ilvA, LMH63_02610, LMH63_11350.
- beta-Citronellol <=> (R)-(+)-Citronellal. beta-Citronellol + NAD+ <=> (R)-(+)-Citronellal + NADH + H+ (R10125, EC 1.1.1.-). Catalysed by citronellol/citronellal dehydrogenase: LMH63_07905.
- Fe-coproporphyrin III <=> Coproporphyrin III. Fe-coproporphyrin III + 2 H+ <=> Coproporphyrin III + Fe2+ (R11329, EC 4.99.1.9). Catalysed by protoporphyrin/coproporphyrin ferrochelatase: hemH.
- Aminofructose 6-phosphate <=> Iminoerythrose 4-phosphate. Aminofructose 6-phosphate + D-Ribose 5-phosphate <=> Iminoerythrose 4-phosphate + Sedoheptulose 7-phosphate (R06590, EC 2.2.1.1). Catalysed by transketolase: tkt, LMH63_18205, LMH63_18210.
- AMP <=> ADP. ATP + AMP <=> 2 ADP (R00127, EC 2.7.4.3). Catalysed by adenylate kinase: adk (LMH63_13055).
- IMP <=> 1-(5'-Phosphoribosyl)-5-formamido-4-imidazolecarboxamide. IMP + H2O <=> 1-(5'-Phosphoribosyl)-5-formamido-4-imidazolecarboxamide (R01127, EC 3.5.4.10). Catalysed by phosphoribosylaminoimidazolecarboxamide formyltransferase / IMP cyclohydrolase: purH (LMH63_14345).
- IMP <=> Xanthosine 5'-phosphate. IMP + NAD+ + H2O <=> Xanthosine 5'-phosphate + NADH + H+ (R01130, EC 1.1.1.205). Catalysed by IMP dehydrogenase: guaB (LMH63_09775).
- Xanthosine 5'-phosphate <=> Xanthine. Xanthosine 5'-phosphate + Diphosphate <=> Xanthine + 5-Phospho-alpha-D-ribose 1-diphosphate (R02142, EC 2.4.2.8). Catalysed by hypoxanthine phosphoribosyltransferase: LMH63_12210.
- Xanthosine 5'-phosphate <=> Xanthosine. Xanthosine 5'-phosphate + H2O <=> Xanthosine + Orthophosphate (R02719, EC 3.1.3.5). Catalysed by 5'/3'-nucleotidase: surE (LMH63_10230).
- L-Asparagine <=> L-Aspartate. L-Asparagine + H2O <=> L-Aspartate + Ammonia (R00485, EC 3.5.1.1). Catalysed by L-asparaginase: LMH63_16495.
- Sulfate <=> Adenylyl sulfate. ATP + Sulfate <=> Diphosphate + Adenylyl sulfate (R00529, EC 2.7.7.4). Catalysed by sulfate adenylyltransferase: LMH63_03585.
- L-Asparagine <=> L-Aspartate. ATP + L-Aspartate + L-Glutamine + H2O <=> AMP + Diphosphate + L-Asparagine + L-Glutamate (R00578, EC 6.3.5.4). Catalysed by asparagine synthase (glutamine-hydrolysing): asnB (LMH63_00955), LMH63_15430, LMH63_15555, LMH63_15590.
- N-Acetylornithine <=> L-Ornithine. N-Acetylornithine + H2O <=> Acetate + L-Ornithine (R00669, EC 3.5.1.16). Catalysed by acetylornithine deacetylase: LMH63_06915, argE (LMH63_16380).
- Ethanol <=> Acetaldehyde. Ethanol + NADP+ <=> Acetaldehyde + NADPH + H+ (R00746, EC 1.1.1.2). Catalysed by alcohol dehydrogenase (NADP+): LMH63_06555.
- Ethanol <=> Acetaldehyde. Ethanol + NAD+ <=> Acetaldehyde + NADH + H+ (R00754, EC 1.1.1.1). Catalysed by S-(hydroxymethyl)glutathione dehydrogenase / alcohol dehydrogenase: LMH63_10795.
- 5-Phosphoribosylamine <=> 5-Phospho-alpha-D-ribose 1-diphosphate. 5-Phosphoribosylamine + Diphosphate + L-Glutamate <=> L-Glutamine + 5-Phospho-alpha-D-ribose 1-diphosphate + H2O (R01072, EC 2.4.2.14). Catalysed by amidophosphoribosyltransferase: purF (LMH63_04940).
- L-Leucine <=> 4-Methyl-2-oxopentanoate. L-Leucine + H2O + NAD+ <=> 4-Methyl-2-oxopentanoate + Ammonia + NADH + H+ (R01088, EC 1.4.1.9). Catalysed by leucine dehydrogenase: LMH63_07315.
- L-Leucine <=> 4-Methyl-2-oxopentanoate. L-Leucine + 2-Oxoglutarate <=> 4-Methyl-2-oxopentanoate + L-Glutamate (R01090, EC 2.6.1.42). Catalysed by branched-chain amino acid aminotransferase: LMH63_00930, LMH63_09910.
- beta-D-Glucose <=> beta-D-Glucose 6-phosphate. ATP + beta-D-Glucose <=> ADP + beta-D-Glucose 6-phosphate (R01600, EC 2.7.1.2). Catalysed by glucokinase: glk.
- Apo-[acyl-carrier protein] <=> Acyl-carrier protein. CoA + Apo-[acyl-carrier protein] <=> Adenosine 3',5'-bisphosphate + Acyl-carrier protein (R01625, EC 2.7.8.7). Catalysed by holo-[acyl-carrier protein] synthase: acpS (LMH63_09740).
- alpha-D-Glucose <=> alpha-D-Glucose 6-phosphate. ATP + alpha-D-Glucose <=> ADP + alpha-D-Glucose 6-phosphate (R01786, EC 2.7.1.2). Catalysed by glucokinase: glk.
- (S)-3-Hydroxybutanoyl-CoA <=> Acetoacetyl-CoA. (S)-3-Hydroxybutanoyl-CoA + NAD+ <=> Acetoacetyl-CoA + NADH + H+ (R01975, EC 1.1.1.35). Catalysed by 3-hydroxyacyl-CoA dehydrogenase / enoyl-CoA hydratase / 3-hydroxybutyryl-CoA epimerase: fadJ (LMH63_03265).
- N-Acetylornithine <=> N-Acetyl-L-glutamate 5-semialdehyde. N-Acetylornithine + 2-Oxoglutarate <=> N-Acetyl-L-glutamate 5-semialdehyde + L-Glutamate (R02283, EC 2.6.1.11). Catalysed by acetylornithine/N-succinyldiaminopimelate aminotransferase: LMH63_04705.
- (S)-3-Hydroxybutanoyl-CoA <=> Crotonoyl-CoA. (S)-3-Hydroxybutanoyl-CoA <=> Crotonoyl-CoA + H2O (R03026, EC 4.2.1.17). Catalysed by 3-hydroxyacyl-CoA dehydrogenase / enoyl-CoA hydratase / 3-hydroxybutyryl-CoA epimerase: fadJ.
- 5-Phosphoribosylamine <=> 5'-Phosphoribosylglycinamide. ATP + 5-Phosphoribosylamine + Glycine <=> ADP + Orthophosphate + 5'-Phosphoribosylglycinamide (R04144, EC 6.3.4.13). Catalysed by phosphoribosylamine---glycine ligase: purD (LMH63_14340).
- 5'-Phosphoribosylglycinamide <=> 5'-Phosphoribosyl-N-formylglycinamide. 10-Formyltetrahydrofolate + 5'-Phosphoribosylglycinamide <=> Tetrahydrofolate + 5'-Phosphoribosyl-N-formylglycinamide (R04325, EC 2.1.2.2). Catalysed by phosphoribosylglycinamide formyltransferase 1: purN (LMH63_14265).
- 5'-Phosphoribosyl-N-formylglycinamide <=> 2-(Formamido)-N1-(5'-phosphoribosyl)acetamidine. ATP + 5'-Phosphoribosyl-N-formylglycinamide + L-Glutamine + H2O <=> ADP + Orthophosphate + 2-(Formamido)-N1-(5'-phosphoribosyl)acetamidine + L-Glutamate (R04463, EC 6.3.5.3). Catalysed by phosphoribosylformylglycinamidine synthase: purL (LMH63_03175).
- 2-(Formamido)-N1-(5'-phosphoribosyl)acetamidine <=> Aminoimidazole ribotide. ATP + 2-(Formamido)-N1-(5'-phosphoribosyl)acetamidine <=> ADP + Orthophosphate + Aminoimidazole ribotide (R04208, EC 6.3.3.1). Catalysed by phosphoribosylformylglycinamidine cyclo-ligase: purM (LMH63_14260).
- Aminoimidazole ribotide <=> 5-Carboxyamino-1-(5-phospho-D-ribosyl)imidazole. ATP + Aminoimidazole ribotide + HCO3- <=> ADP + Orthophosphate + 5-Carboxyamino-1-(5-phospho-D-ribosyl)imidazole (R07404, EC 6.3.4.18). Catalysed by 5-(carboxyamino)imidazole ribonucleotide synthase: LMH63_16535.
- 5-Carboxyamino-1-(5-phospho-D-ribosyl)imidazole <=> 1-(5-Phospho-D-ribosyl)-5-amino-4-imidazolecarboxylate (R07405, EC 5.4.99.18). Catalysed by 5-(carboxyamino)imidazole ribonucleotide mutase: purE (LMH63_16540).
- 1-(5-Phospho-D-ribosyl)-5-amino-4-imidazolecarboxylate <=> 1-(5'-Phosphoribosyl)-5-amino-4-(N-succinocarboxamide)-imidazole. ATP + 1-(5-Phospho-D-ribosyl)-5-amino-4-imidazolecarboxylate + L-Aspartate <=> ADP + Orthophosphate + 1-(5'-Phosphoribosyl)-5-amino-4-(N-succinocarboxamide)-imidazole (R04591, EC 6.3.2.6). Catalysed by phosphoribosylaminoimidazole-succinocarboxamide synthase: LMH63_01845.
- 1-(5'-Phosphoribosyl)-5-amino-4-(N-succinocarboxamide)-imidazole <=> 1-(5'-Phosphoribosyl)-5-amino-4-imidazolecarboxamide. 1-(5'-Phosphoribosyl)-5-amino-4-(N-succinocarboxamide)-imidazole <=> Fumarate + 1-(5'-Phosphoribosyl)-5-amino-4-imidazolecarboxamide (R04559, EC 4.3.2.2). Catalysed by adenylosuccinate lyase: purB (LMH63_11225).
- 1-(5'-Phosphoribosyl)-5-amino-4-imidazolecarboxamide <=> 1-(5'-Phosphoribosyl)-5-formamido-4-imidazolecarboxamide. 10-Formyltetrahydrofolate + 1-(5'-Phosphoribosyl)-5-amino-4-imidazolecarboxamide <=> Tetrahydrofolate + 1-(5'-Phosphoribosyl)-5-formamido-4-imidazolecarboxamide (R04560, EC 2.1.2.3). Catalysed by phosphoribosylaminoimidazolecarboxamide formyltransferase / IMP cyclohydrolase: purH.
- (2S,3S)-3-Hydroxy-2-methylbutanoyl-CoA <=> 2-Methylacetoacetyl-CoA. (2S,3S)-3-Hydroxy-2-methylbutanoyl-CoA + NAD+ <=> 2-Methylacetoacetyl-CoA + NADH + H+ (R04203, EC 1.1.1.35). Catalysed by 3-hydroxyacyl-CoA dehydrogenase / enoyl-CoA hydratase / 3-hydroxybutyryl-CoA epimerase: fadJ.
- (2S,3S)-3-Hydroxy-2-methylbutanoyl-CoA <=> 2-Methylbut-2-enoyl-CoA. (2S,3S)-3-Hydroxy-2-methylbutanoyl-CoA <=> 2-Methylbut-2-enoyl-CoA + H2O (R04204, EC 4.2.1.17). Catalysed by 3-hydroxyacyl-CoA dehydrogenase / enoyl-CoA hydratase / 3-hydroxybutyryl-CoA epimerase: fadJ.
- 2-Octaprenyl-6-methoxy-1,4-benzoquinone <=> 2-Octaprenyl-3-methyl-6-methoxy-1,4-benzoquinone. 2-Octaprenyl-6-methoxy-1,4-benzoquinone + S-Adenosyl-L-methionine <=> 2-Octaprenyl-3-methyl-6-methoxy-1,4-benzoquinone + S-Adenosyl-L-homocysteine (R04990). Catalysed by demethylmenaquinone methyltransferase / 2-methoxy-6-polyprenyl-1,4-benzoquinol methylase: ubiE.
- 2-Octaprenyl-3-methyl-5-hydroxy-6-methoxy-1,4-benzoquinone <=> Ubiquinone-8. 2-Octaprenyl-3-methyl-5-hydroxy-6-methoxy-1,4-benzoquinone + S-Adenosyl-L-methionine <=> Ubiquinone-8 + S-Adenosyl-L-homocysteine (R05614, EC 2.1.1.64). Catalysed by 2-polyprenyl-6-hydroxyphenyl methylase / 3-demethylubiquinone-9 3-methyltransferase: ubiG.
- Divinyl chlorophyllide a <=> Chlorophyllide. Divinyl chlorophyllide a + NADPH + H+ <=> Chlorophyllide + NADP+ (R06272, EC 1.3.1.75). Catalysed by divinyl chlorophyllide a 8-vinyl-reductase: LMH63_10035.
- Protochlorophyllide <=> Divinylprotochlorophyllide. Divinylprotochlorophyllide + 2 H+ <=> Protochlorophyllide (R06271). Catalysed by divinyl protochlorophyllide a 8-vinyl-reductase: bchJ (LMH63_10045).
- Protochlorophyllide <=> Divinylprotochlorophyllide. Divinylprotochlorophyllide + NADPH + H+ <=> Protochlorophyllide + NADP+ (R06896, EC 1.3.1.75). Catalysed by divinyl chlorophyllide a 8-vinyl-reductase: LMH63_10035.
- UDP-glucose <=> D-Glucose 1-phosphate. UTP + D-Glucose 1-phosphate <=> Diphosphate + UDP-glucose (R00289, EC 2.7.7.9). Catalysed by UTP--glucose-1-phosphate uridylyltransferase: galU (LMH63_08470).
- D-Fructose <=> D-Fructose 6-phosphate. ATP + D-Fructose <=> ADP + D-Fructose 6-phosphate (R00760, EC 2.7.1.4). Catalysed by fructokinase: LMH63_17885.
- Sucrose <=> D-Fructose. Sucrose + H2O <=> D-Fructose + D-Glucose (R00801, EC 3.2.1.20). Catalysed by alpha-glucosidase: LMH63_08970.
- UDP-glucose <=> alpha,alpha'-Trehalose 6-phosphate. UDP-glucose + alpha-D-Glucose 6-phosphate <=> UDP + alpha,alpha'-Trehalose 6-phosphate (R02737, EC 2.4.1.15). Catalysed by trehalose 6-phosphate synthase: LMH63_02700.
- alpha,alpha'-Trehalose 6-phosphate <=> alpha,alpha-Trehalose. alpha,alpha'-Trehalose 6-phosphate + H2O <=> alpha,alpha-Trehalose + Orthophosphate (R02778, EC 3.1.3.12). Catalysed by trehalose 6-phosphate phosphatase: otsB (LMH63_02710).
- Prephytoene diphosphate <=> all-trans-Phytoene + Diphosphate (R07270, EC 2.5.1.32). Catalysed by 15-cis-phytoene synthase: LMH63_03720, LMH63_08370, LMH63_11065.
- Enzyme N6-(dihydrolipoyl)lysine + NAD+ <=> Enzyme N6-(lipoyl)lysine + NADH + H+ (R07618, EC 1.8.1.4). Catalysed by dihydrolipoyl dehydrogenase: lpdA, LMH63_05915.

[Other genes on the map]
- plsX (LMH63_12080): phosphate acyltransferase PlsX [K03621; EC 2.3.1.274]
- LMH63_08775: SCP2 sterol-binding domain-containing protein [K24843]

[Modules complete in this genome]
- Valine/isoleucine biosynthesis, pyruvate => valine / 2-oxobutanoate => isoleucine (M00019)
- Cysteine biosynthesis, serine => cysteine (M00021)
- Shikimate pathway, phosphoenolpyruvate + erythrose-4P => chorismate (M00022)
- Tryptophan biosynthesis, chorismate => tryptophan (M00023)
- Riboflavin biosynthesis, plants and bacteria, GTP => riboflavin/FMN/FAD (M00125)
- Histidine biosynthesis, PRPP => histidine (M00026)
- Glyoxylate cycle (M00012)
- Threonine biosynthesis, aspartate => homoserine => threonine (M00018)
- Heme biosynthesis, plants and bacteria, glutamate => heme (M00121)
- Lycopene biosynthesis, geranylgeranyl-PP => lycopene (M00097)
- Leucine biosynthesis, 2-oxoisovalerate => 2-oxoisocaproate (M00432)
- dTDP-L-Rha biosynthesis, Glc-1P => dTDP-L-Rha (M00793)
- Ubiquinone biosynthesis, O2-independent, prokaryotes, chorismate (+ polyprenyl-PP) => ubiquinol (M00989)

[Related pathways]
- Glycolysis / Gluconeogenesis; Citrate cycle (TCA cycle); Pentose phosphate pathway; Ascorbate and aldarate metabolism; Mycolic acid biosynthesis; Ubiquinone and other terpenoid-quinone biosynthesis; Arginine biosynthesis; Purine metabolism; Alanine, aspartate and glutamate metabolism; Glycine, serine and threonine metabolism; Monobactam biosynthesis; Cysteine and methionine metabolism; Valine, leucine and isoleucine degradation; Valine, leucine and isoleucine biosynthesis; Lysine biosynthesis; Carbapenem biosynthesis; Histidine metabolism; Tryptophan metabolism; Phenylalanine, tyrosine and tryptophan biosynthesis; Novobiocin biosynthesis; Phenazine biosynthesis; Phosphonate and phosphinate metabolism; Cyanoamino acid metabolism; Starch and sucrose metabolism; Streptomycin biosynthesis; Polyketide sugar unit biosynthesis; Acarbose and validamycin biosynthesis; Glycerophospholipid metabolism; alpha-Linolenic acid metabolism; Glyoxylate and dicarboxylate metabolism; Butanoate metabolism; Riboflavin metabolism; Pantothenate and CoA biosynthesis; Porphyrin metabolism; Terpenoid backbone biosynthesis; Carotenoid biosynthesis; Biosynthesis of various antibiotics; Biosynthesis of various plant secondary metabolites
